AGORA 1.03 Vibrio mimicus MB-451: Unassigned
Organism: Vibrio mimicus MB-451
7 reactions and 13 genes.

reaction | equation | compartment | EC | gene rule | PMID
OAADC: Oxaloacetate Decarboxylase | H+ + Oxaloacetate -> CO2 + pyruvate | cytosol | 1.1.1.38, 1.1.1.40, 4.1.1.3 | (g.2920.peg.816 or g.2920.peg.1801) or (g.2920.peg.550 or g.2920.peg.1291 or g.2920.peg.1088) or (g.2920.peg.1187 or g.2920.peg.900) | -
r0318i: Propanoate:CoA ligase (AMP-forming) irreversible | ATP + H+ + propionate -> Propinol adenylate + Diphosphate | cytosol | - | g.2920.peg.1978 | -
r0220: Propinol Adenylate:Coa Ligase (AMP-Forming) Ec:6.2.1.17 Ec:6.2.1.1 | Propinol adenylate + CoA <-> AMP + H+ + Propanoyl-CoA | cytosol | - | g.2920.peg.1978 | -
r0392: D-Glyceraldehyde:NAD+ Oxidoreductase Ec:1.2.1.3 | D-Glyceraldehyde + H2O + NAD+ <-> D-glycerate + 2 H+ + NADH | cytosol | - | g.2920.peg.2573 or g.2920.peg.844 | -
r0339: ATP:(R)-Glycerate 3-Phosphotransferase Ec:2.7.1.31 | ATP + D-glycerate -> 3-Phospho-D-glycerate + ADP + H+ | cytosol | - | g.2920.peg.2755 or g.2920.peg.2783 | -
r0422: Isocitrate:NADP+ Oxidoreductase (Decarboxylating) Ec:1.1.1.42 | Isocitrate + NADP+ <-> oxalatosuccinate(3-) + H+ + NADPH | cytosol | 1.1.1.42 | g.2920.peg.540 | -
r0082: Oxalosuccinate:NADP+ Oxidoreductase (Decarboxylating) Ec:1.1.1.42 | oxalatosuccinate(3-) + H+ -> 2-Oxoglutarate + CO2 | cytosol | 1.1.1.42 | g.2920.peg.540 | -